Metabolism of xenobiotics by cytochrome P450 in Clostridium botulinum
Subsystem of 1491.662 (emmamglass/PATHGENN), a genome-scale metabolic model of Clostridium botulinum. It holds 20 reactions and 3 genes.
The model file names no subsystems; reactions are grouped by the subsystem or pathway that their identifiers have in BiGG, VMH, KEGG or MetaCyc, so a group may be only a fragment of its pathway.
Identifiers like mta:Moth_1911 are KEGG genes, often of other species, which seem to stand in for this genome's matching genes.

1. Trichloroethanol:NAD+ oxidoreductase (rxn32682_c), EC 1.1.1.1
   Chloral hydrate + NADH + H+ <=> Trichloroethanol + H2O + NAD  (cytosol)
   Genes: mta:Moth_1911

2. glutathione-S-transferase (rxn16246_c), EC 2.5.1.18
   2,3-Epoxyaflatoxin B1 + GSH <=> Aflatoxin B1exo-8,9-epoxide-GSH  (cytosol)
   Genes: hvn:EI420_16100 or abs:AZOBR_p1130155

3. 1,1-Dichloroethylene-Epoxide:Glutathione S-(Chloroepoxyethyl)Transferase [2-(S-Glutathionyl)Acetyl-Chloride-Forming] (rxn04895_c), EC 2.5.1.18
   2,2-Dichlorooxirane + GSH <=> 2-(S-Glutathionyl)acetyl chloride + H+ + Cl-  (cytosol)
   Genes: hvn:EI420_16100 or abs:AZOBR_p1130155

4. Trichloroethene:Glutathione S-(1,2-Dichlorovinyl)Transferase (rxn04903_c), EC 2.5.1.18
   TCE + GSH <=> DCVG + H+ + Cl-  (cytosol)
   Genes: hvn:EI420_16100 or abs:AZOBR_p1130155

5. 2-(S-Glutathionyl)Acetyl-Chloride:Glutathione 2-(S-Glutathionyl)Acetyltransferase (rxn07181_c), EC 2.5.1.18
   GSH + 2-(S-Glutathionyl)acetyl chloride <=> 2-(S-Glutathionyl)acetyl glutathione + H+ + Cl-  (cytosol)
   Genes: hvn:EI420_16100 or abs:AZOBR_p1130155

6. Chloroacetyl-Chloride:Glutathione S-Chloroacetyltransferase (rxn04896_c), EC 2.5.1.18
   Chloroacetyl chloride + GSH <=> S-(2-Chloroacetyl)glutathione + H+ + Cl-  (cytosol)
   Genes: hvn:EI420_16100 or abs:AZOBR_p1130155

7. 1-Nitro-5-Hydroxy-6-Glutathionyl-5,6-Dihydronaphthalene Glutathione-Lyase (Epoxide-Forming) (rxn04832_c), EC 2.5.1.18
   1-Nitronaphthalene-5,6-oxide + GSH <=> 1-Nitro-5-hydroxy-6-glutathionyl-5,6-dihydronaphthalene  (cytosol)
   Genes: hvn:EI420_16100 or abs:AZOBR_p1130155

8. 1-Nitro-7-Hydroxy-8-Glutathionyl-7,8-Dihydronaphthalene Glutathione-Lyase (Epoxide-Forming) (rxn04830_c), EC 2.5.1.18
   1-Nitronaphthalene-7,8-oxide + GSH <=> 1-Nitro-7-hydroxy-8-glutathionyl-7,8-dihydronaphthalene  (cytosol)
   Genes: hvn:EI420_16100 or abs:AZOBR_p1130155

9. 2,3-Dihydro-2-S-Glutathionyl-3-Hydroxy Bromobenzene Glutathione-Lyase (Epoxide-Forming) (rxn04873_c), EC 2.5.1.18
   Bromobenzene-2,3-oxide + GSH <=> 2,3-Dihydro-2-S-glutathionyl-3-hydroxy bromobenzene  (cytosol)
   Genes: hvn:EI420_16100 or abs:AZOBR_p1130155

10. 7,8-dihydro-7-hydroxy-8-S-glutathionyl-benzo[a]pyrene hydrolase (rxn15652_c), EC 2.5.1.18
   Benzo[a]pyrene-cis-7,8-dihydrodiol + GSH <=> 7,8-Dihydro-7-hydroxy-8-S-glutathionyl-benzo[a]pyrene + H2O  (cytosol)
   Genes: hvn:EI420_16100 or abs:AZOBR_p1130155

11. (1S)-Hydroxy-(2S)-Glutathionyl-1,2-Dihydronaphthalene Glutathione-Lyase (Epoxide-Forming) (rxn04811_c), EC 2.5.1.18
   (1S,2R)-Naphthalene epoxide + GSH <=> (1S)-Hydroxy-(2S)-glutathionyl-1,2-dihydronaphthalene  (cytosol)
   Genes: hvn:EI420_16100 or abs:AZOBR_p1130155

12. S-(2,2-Dichloro-1-Hydroxy)Ethyl-Glutathione 2,2-Dichloroacetaldehyde-Lyase (Glutathione-Forming) (rxn04894_c), EC 2.5.1.18
   2,2-Dichloroacetaldehyde + GSH <=> S-(2,2-Dichloro-1-hydroxy)ethyl glutathione  (cytosol)
   Genes: hvn:EI420_16100 or abs:AZOBR_p1130155

13. 4,5-Dihydro-4-Hydroxy-5-S-Glutathionyl-Benzo[A]Pyrene Glutathione-Lyase (Epoxide-Forming) (rxn04886_c), EC 2.5.1.18
   Benzo[a]pyrene-4,5-oxide + GSH <=> 4,5-Dihydro-4-hydroxy-5-S-glutathionyl-benzo[a]pyrene  (cytosol)
   Genes: hvn:EI420_16100 or abs:AZOBR_p1130155

14. 2-Bromoacetaldehyde:Glutathione S-(Formylmethyl)Transferase (rxn31883_c), EC 2.5.1.18
   2-Bromoacetaldehyde + GSH <=> HBr + S-(Formylmethyl)glutathione + H+  (cytosol)
   Genes: hvn:EI420_16100 or abs:AZOBR_p1130155

15. 1,2-Dibromoethane:Glutathione Ethylenetransferase (rxn32152_c), EC 2.5.1.18
   1,2-Dibromoethane + GSH <=> Glutathione episulfonium ion + H+ + 2 HBr  (cytosol)
   Genes: hvn:EI420_16100 or abs:AZOBR_p1130155

16. (1R)-Glutathionyl-(2R)-Hydroxy-1,2-Dihydronaphthalene Glutathione-Lyase (Epoxide-Forming) (rxn04810_c), EC 2.5.1.18
   GSH + (1S,2R)-Naphthalene epoxide <=> (1R)-Glutathionyl-(2R)-hydroxy-1,2-dihydronaphthalene  (cytosol)
   Genes: hvn:EI420_16100 or abs:AZOBR_p1130155

17. 3,4-Dihydro-3-Hydroxy-4-S-Glutathionyl Bromobenzene Glutathione-Lyase (Epoxide-Forming) (rxn04872_c), EC 2.5.1.18
   Bromobenzene-3,4-oxide + GSH <=> 3,4-Dihydro-3-hydroxy-4-S-glutathionyl bromobenzene  (cytosol)
   Genes: hvn:EI420_16100 or abs:AZOBR_p1130155

18. 1-Nitro-5-Glutathionyl-6-Hydroxy-5,6-Dihydronaphthalene Glutathione-Lyase (Epoxide-Forming) (rxn04833_c), EC 2.5.1.18
   GSH + 1-Nitronaphthalene-5,6-oxide <=> 1-Nitro-5-glutathionyl-6-hydroxy-5,6-dihydronaphthalene  (cytosol)
   Genes: hvn:EI420_16100 or abs:AZOBR_p1130155

19. (1R)-Hydroxy-(2R)-Glutathionyl-1,2-Dihydronaphthalene Glutathione-Lyase (Epoxide-Forming) (rxn04809_c), EC 2.5.1.18
   (1R,2S)-Naphthalene epoxide + GSH <=> (1R)-Hydroxy-(2R)-glutathionyl-1,2-dihydronaphthalene  (cytosol)
   Genes: hvn:EI420_16100 or abs:AZOBR_p1130155

20. 1-Nitro-7-Glutathionyl-8-Hydroxy-7,8-Dihydronaphthalene Glutathione-Lyase (Epoxide-Forming) (rxn04831_c), EC 2.5.1.18
   GSH + 1-Nitronaphthalene-7,8-oxide <=> 1-Nitro-7-glutathionyl-8-hydroxy-7,8-dihydronaphthalene  (cytosol)
   Genes: hvn:EI420_16100 or abs:AZOBR_p1130155